412419.20 (emmamglass/PATHGENN): Selenocompound metabolism
Organism: Borrelia duttonii Ly
4 reactions and 8 genes.
The model file names no subsystems; reactions are grouped by the subsystem or pathway that their identifiers have in BiGG, VMH, KEGG or MetaCyc, so a group may be only a fragment of its pathway.
The model names genes by KEGG entries, such as bdu:BDU_517. These are probably homologs, not this organism's own genes.

- Selenite + 3 NADPH + 4 H+ <-> Selenide + 3 H2O + 3 NADP in the cytosol. Hydrogen selenide:NADP+ oxidoreductase (EC 1.8.1.-, 1.8.1.9), encoded by bdu:BDU_517 or chy:CHY_0560.
- Methylselenic acid + 2 NADPH + 3 H+ <-> Methaneselenol + 2 H2O + 2 NADP in the cytosol. methaneselenol:NADP+ oxidoreductase (EC 1.8.1.9), encoded by bdu:BDU_517 or chy:CHY_0560.
- Selenomethionine + H2O <-> Methaneselenol + NH3 + 2-Oxobutyrate in the cytosol. Selenomethionine methanethiol-lyase (deaminating) (EC 4.4.1.1, 4.4.1.11), encoded by cbi:CLJ_B0032.
- Selenate + ATP <-> PPi + Adenylylselenate in the cytosol. ATP:selenate adenylyltransferase (EC 2.7.7.4), encoded by aar:Acear_2132 or aol:S58_11700 or rpd:RPD_1153 or paco:AACT_2993 or ahu:A6A40_03165.